AGORA2 Salmonella enterica subsp enterica serovar Typhimurium str 14028S: Vitamin B12 metabolism
Organism: Salmonella enterica subsp enterica serovar Typhimurium str 14028S
36 reactions and 31 genes.

1. Cobinamide adenyltransferase (CBIAT), EC 2.5.1.17
   ATP + Cobinamide + H+ <=> Adenosyl cobinamide + triphosphate(5-)  (cytosol)
   Genes: STM14_RS09495
   MetaNetX MNXR81868

2. Adenosyl cobinamide kinase (ADOCBIK), EC 2.7.1.156
   Adenosyl cobinamide + ATP => Adenosyl cobinamide phosphate + ADP + H+  (cytosol)
   Genes: STM14_RS11295 or (WP_000951812.1 or STM14_RS01090)
   MetaNetX MNXR81559

3. Adenosyl cobinamide phosphate guanyltransferase (ACBIPGT), EC 2.7.1.156
   Adenosyl cobinamide phosphate + GTP + H+ => Adenosine-GDP-cobinamide + Diphosphate  (cytosol)
   Genes: 588858.6.2343_35.peg
   MetaNetX MNXR356

4. Adenosylcobalamin 5-phosphate synthase (ADOCBLS), EC 3.1.3.73
   Adenosine-GDP-cobinamide + N1-(alpha-D-ribosyl)-5,6-dimethylbenzimidazole => Adenosylcobalamin + GMP + H+  (cytosol)
   Genes: 588858.6.2342_37.peg
   MetaNetX MNXR81563

5. Adenosyl cobinamide kinase (GTP) (ADOCBIK2), EC 2.7.1.156
   Adenosyl cobinamide + GTP => Adenosyl cobinamide phosphate + GDP + H+  (cytosol)
   Genes: STM14_RS11295 or (STM14_RS01090 or WP_000951812.1)
   MetaNetX MNXR85460

6. NADH cobIIalamin oxidoreductase (CBL2D), EC 1.16.1.4
   2 Cob(I)alamin + H+ + NAD+ <=> 2 Cob(II)alamin + NADH  (cytosol)
   Genes: STM14_RS11470
   MetaNetX MNXR84736

7. precorrin-3B C17-methyltransferase (CPC3MT), EC 2.1.1.131
   S-Adenosyl-L-methionine + cobalt-precorrin 3 => S-Adenosyl-L-homocysteine + cobalt-precorrin 4  (cytosol)
   Genes: 588858.6.2352_9_24.peg or 588858.6.2353_9.peg
   MetaNetX MNXR68567

8. S adenosyl L methionine precorrin 1 C methyltransferase (P1CM)
   S-Adenosyl-L-methionine + Precorrin 1 <=> S-Adenosyl-L-homocysteine + dihydrosirohydrochlorin  (cytosol)
   Genes: STM14_RS18450
   MetaNetX MNXR6043

9. S adenosyl L methionine uroporphyrinogen III C methyltransferase (UPP3MT3)
   S-Adenosyl-L-methionine + Uroporphyrinogen III <=> S-Adenosyl-L-homocysteine + H+ + Precorrin 1  (cytosol)
   Genes: STM14_RS18450
   MetaNetX MNXR5475

10. precorrin-2 C20-methyltransferase (PC20M), EC 2.1.1.130
   S-Adenosyl-L-methionine + dihydrosirohydrochlorin => S-Adenosyl-L-homocysteine + H+ + Precorrin 3 A  (cytosol)
   Genes: 588858.6.2349.peg
   MetaNetX MNXR4115

11. sirohydrochlorin dehydrogenase (NAD) (SHCHD2), EC 1.3.1.76, 2.1.1.107
   dihydrosirohydrochlorin + NAD+ => H+ + NADH + sirohydrochlorin  (cytosol)
   Genes: 588858.6.3832_1.peg or 588858.6.3832_1.peg
   MetaNetX MNXR69898

12. sirohydrochlorin cobaltochelatase, irreversible (SHCHCC2), EC 4.99.1.3
   Co2+ + sirohydrochlorin => cobalt-precorrin 2 + H+  (cytosol)
   Genes: 588858.6.2350_3.peg
   MetaNetX MNXR85382

13. sirohydrochlorin ferrochelatase (SHCHF), EC 2.1.1.107, 1.3.1.76, 4.99.1.4
   Fe2+ + sirohydrochlorin => 3 H+ + Siroheme  (cytosol)
   Genes: STM14_RS18450 or STM14_RS11330
   MetaNetX MNXR69900

14. precorrin-4 C11-methyltransferase (CPC4MT), EC 2.1.1.133
   S-Adenosyl-L-methionine + cobalt-precorrin 4 => S-Adenosyl-L-homocysteine + cobalt-precorrin 5 + H+  (cytosol)
   MetaNetX MNXR68568

15. precorrin-5 C1-methyltransferase (CPC5MT), EC 2.1.1.-
   S-Adenosyl-L-methionine + cobalt-precorrin 5 + H2O => Acetaldehyde + S-Adenosyl-L-homocysteine + cobalt-precorrin 6 + H+  (cytosol)
   MetaNetX MNXR68569

16. precorrin-6A reductase (CPC6R), EC 1.3.1.54
   cobalt-precorrin 6 + H+ + NADPH => cobalt-dihydro-precorrin 6 + NADP+  (cytosol)
   Genes: 588858.6.2351_15.peg
   MetaNetX MNXR82030

17. precorrin-6Y C5,15-methyltransferase (decarboxylating) (CPC6MT), EC 2.1.1.132
   2 S-Adenosyl-L-methionine + cobalt-dihydro-precorrin 6 => 2 S-Adenosyl-L-homocysteine + CO2 + cobalt-precorrin 8 + H+  (cytosol)
   Genes: 588858.6.2356_21.peg
   MetaNetX MNXR71639

18. precorrin-8X methylmutase (CPC8MM), EC 5.4.1.2
   cobalt-precorrin 8 <=> Cobyrinate  (cytosol)
   Genes: 588858.6.2352_9_24.peg or 588858.6.2358_24.peg
   MetaNetX MNXR82041

19. Cob(II)yrinate a,c-diamide synthase (glutamine-hydrolysing) (CYRDAS), EC 6.3.1.-
   2 ATP + Cobyrinate + 2 L-glutamine + H2O => 2 ADP + Cob(II)yrinate a,c diamide + 2 L-glutamate + H+ + Diphosphate  (cytosol)
   Genes: 588858.6.2360_27.peg
   MetaNetX MNXR82083

20. cob(II)yrinic acid a,c-diamide reductase (CYRDAR), EC 1.16.8.1
   2 Cob(II)yrinate a,c diamide + NADH => 2 Cob(I)yrinate a,c diamide + H+ + NAD+  (cytosol)
   MetaNetX MNXR71302

21. cob(I)yrinic acid a,c-diamide adenosyltransferase (CYRDAAT), EC 2.5.1.17
   ATP + Cob(I)yrinate a,c diamide + H+ => Adenosyl cobyrinate diamide + triphosphate(5-)  (cytosol)
   Genes: 588858.6.1962_31.peg or 588858.6.2375_31.peg or 588858.6.2811_31.peg
   MetaNetX MNXR82082

22. adenosylcobyric acid synthase (glutamine-hydrolysing) (ADCYRS), EC 6.3.5.10
   Adenosyl cobyrinate diamide + 4 ATP + 4 L-glutamine + 4 H2O => adenosyl-cobyric acid + 4 ADP + 4 L-glutamate + 4 H+ + 4 phosphate  (cytosol)
   Genes: 588858.6.2344.peg
   MetaNetX MNXR81554

23. adenosylcobinamide-phosphate synthase (ADCPS1), EC 6.3.1.10
   adenosyl-cobyric acid + 1-Aminopropan-2-ol + ATP => Adenosyl cobinamide + ADP + H+ + phosphate  (cytosol)
   Genes: 588858.6.1354.peg
   MetaNetX MNXR81553

24. adenosylcobinamide-phosphate synthase (ADCPS2), EC 6.3.1.10
   adenosyl-cobyric acid + D-1-Aminopropan-2-ol O-phosphate + ATP => Adenosyl cobinamide phosphate + ADP + H+ + phosphate  (cytosol)
   Genes: 588858.6.2359.peg
   MetaNetX MNXR469

25. Precorrin-5 C1-methyltransferase, step 2 (CPC5MT2)
   S-Adenosyl-L-methionine + Cobalt-precorrin-5b => S-Adenosyl-L-homocysteine + cobalt-precorrin 6  (cytosol)
   Genes: 588858.6.2357_13.peg
   MetaNetX MNXR71638

26. Oxygen Independent coproporphyrinogen-III oxidase (CPPPGO2), EC 1.3.99.22
   2 S-Adenosyl-L-methionine + Coproporphyrinogen III => 2 CO2 + 2 5-Deoxyadenosine + 2 L-methionine + Protoporphyrinogen IX  (cytosol)
   Genes: STM14_RS21075
   MetaNetX MNXR1273

27. protoporphyrinogen oxidase (anaerobic) (PPPGO3), EC 1.3.3.4
   3 Fumarate + Protoporphyrinogen IX => Protoporphyrin + 3 Succinate  (cytosol)
   Genes: STM14_RS20990
   MetaNetX MNXR69778

28. L threonine kinase (LTHRK), EC 2.7.1.177
   ATP + L-threonine => ADP + H+ + L-Threonine O-3-phosphate  (cytosol)
   MetaNetX MNXR27465

29. threonine-phosphate decarboxylase (THRPD), EC 4.1.1.81
   H+ + L-Threonine O-3-phosphate => D-1-Aminopropan-2-ol O-phosphate + CO2  (cytosol)
   Genes: 588858.6.811.peg
   MetaNetX MNXR5061

30. precorrin-3B C17-methyltransferase (PC17M), EC 2.1.1.131
   S-Adenosyl-L-methionine + Precorrin 3B => S-Adenosyl-L-homocysteine + 3 H+ + Precorrin 4  (cytosol)
   Genes: 588858.6.2352_9_24.peg or 588858.6.2353_9.peg
   MetaNetX MNXR4114

31. precorrin-4 C11-methyltransferase (PC11M), EC 2.1.1.133
   S-Adenosyl-L-methionine + Precorrin 4 => S-Adenosyl-L-homocysteine + H+ + Precorrin 5  (cytosol)
   Genes: 588858.6.2354.peg
   MetaNetX MNXR4113

32. precorrin-6A reductase (PC6AR), EC 1.3.1.54
   H+ + NADPH + Precorrin 6A => NADP+ + Precorrin 6B  (cytosol)
   Genes: 588858.6.2351_15.peg
   MetaNetX MNXR83575

33. precorrin-6Y C5,15-methyltransferase (decarboxylating) (PC6YM), EC 2.1.1.132
   2 S-Adenosyl-L-methionine + Precorrin 6B => 2 S-Adenosyl-L-homocysteine + CO2 + 2 H+ + Precorrin 8  (cytosol)
   Genes: 588858.6.2355_17.peg
   MetaNetX MNXR82040

34. precorrin-8X methylmutase (PC8XM), EC 5.4.1.2
   H+ + Precorrin 8 => Hydrogenobyrinate  (cytosol)
   Genes: 588858.6.2352_9_24.peg or 588858.6.2358_24.peg
   MetaNetX MNXR83577

35. Hydrogenobyrinate  <=> Hydrogenobyrinate a,c diamide (R05224), EC 6.3.5.9, 6.3.5.11
   2 ATP + 2 L-glutamine + H2O + Hydrogenobyrinate => 2 ADP + 2 L-glutamate + H+ + Hydrogenobyrinate a,c diamide + Diphosphate  (cytosol)
   Genes: 588858.6.2360_27.peg
   MetaNetX MNXR69835

36. alpha-ribazole 5-phosphate phosphatase (RZ5PP), EC 3.1.3.-
   N1-(5-Phospho-alpha-D-ribosyl)-5,6-dimethylbenzimidazole + H2O => phosphate + N1-(alpha-D-ribosyl)-5,6-dimethylbenzimidazole  (cytosol)
   Genes: STM14_RS03825
   MetaNetX MNXR4671